Pathway: Starch and sucrose metabolism - Yersinia pseudotuberculosis MD67
KEGG pathway ypu00500
Organism: Yersinia pseudotuberculosis MD67 (Prokaryotes > Bacteria > Enterobacteria > Yersinia)
The steps and any description are KEGG's general ones. This genome's genes are matched to them by orthology.
Class: Metabolism > Carbohydrate metabolism

Glycogen biosynthesis, glucose-1P => glycogen/starch (module M00854, complete in this genome)
1. D-Glucose 1-phosphate => UDP-glucose. UTP + D-Glucose 1-phosphate <=> Diphosphate + UDP-glucose (R00289, EC 2.7.7.9). Catalysed by UTP--glucose-1-phosphate uridylyltransferase: galU (BZ21_889), galU (BZ21_890).
2. UDP-glucose => Amylose. Reaction R00292. No gene is listed for this step.
3. From the substrate of step 1: D-Glucose 1-phosphate => ADP-glucose. ATP + D-Glucose 1-phosphate <=> Diphosphate + ADP-glucose (R00948, EC 2.7.7.27). Catalysed by glucose-1-phosphate adenylyltransferase: glgC (BZ21_3119).
4. ADP-glucose => Amylose. ADP-glucose + Amylose <=> ADP + Amylose (R02421, EC 2.4.1.21). Catalysed by starch synthase: glgA (BZ21_3118).
5. Amylose <=> Starch (R02110, EC 2.4.1.18). Catalysed by 1,4-alpha-glucan branching enzyme: glgB (BZ21_3121).

Glycogen degradation, glycogen => glucose-6P (module M00855, complete in this genome)
1. Starch => D-Glucose 1-phosphate. Starch + Orthophosphate <=> Amylose + D-Glucose 1-phosphate (R02111, EC 2.4.1.1). Catalysed by glycogen phosphorylase: glgP (BZ21_3109), glgP (BZ21_3117); 4-alpha-glucanotransferase: malQ (BZ21_3108); glycogen debranching enzyme: glgX (BZ21_3120).
2. D-Glucose 1-phosphate <=> D-Glucose 6-phosphate (R08639, EC 5.4.2.2). Catalysed by phosphoglucomutase: pgm (BZ21_2228).

Further reactions
- D-Glucose 1-phosphate => CDP-glucose. CTP + D-Glucose 1-phosphate <=> Diphosphate + CDP-glucose (R00956, EC 2.7.7.33). Catalysed by glucose-1-phosphate cytidylyltransferase: rfbF (BZ21_242).
- D-Glucose => D-Glucose 6-phosphate. ATP + D-Glucose <=> ADP + D-Glucose 6-phosphate (R00299, EC 2.7.1.2). Catalysed by glucokinase: glk (BZ21_1998).
- D-Glucose 6-phosphate <=> D-Fructose 6-phosphate (R00771, EC 5.3.1.9). Catalysed by glucose-6-phosphate isomerase: pgi (BZ21_2971).
- alpha,alpha'-Trehalose 6-phosphate => D-Glucose + D-Glucose 6-phosphate. H2O + alpha,alpha'-Trehalose 6-phosphate <=> D-Glucose + D-Glucose 6-phosphate (R00837, EC 3.2.1.93). Catalysed by trehalose-6-phosphate hydrolase: treC (BZ21_2863).
- alpha,alpha-Trehalose => alpha,alpha'-Trehalose 6-phosphate. alpha,alpha-Trehalose + Protein N(pi)-phospho-L-histidine <=> alpha,alpha'-Trehalose 6-phosphate + Protein histidine (R02780, EC 2.7.1.201). Catalysed by sugar PTS system EIIA component: crr (BZ21_2022); trehalose PTS system EIIBC or EIIBCA component: treP (BZ21_2862).
- Cellobiose => D-Glucose. Cellobiose + H2O <=> 2 D-Glucose (R00306, EC 3.2.1.21). Catalysed by beta-glucosidase: BZ21_2759, bglB (BZ21_302).
- Cellobiose => 6-Phospho-beta-D-glucosyl-(1,4)-D-glucose. Protein N(pi)-phospho-L-histidine + Cellobiose <=> Protein histidine + 6-Phospho-beta-D-glucosyl-(1,4)-D-glucose (R11172, EC 2.7.1.205). Catalysed by cellobiose PTS system EIIA component: chbA (BZ21_2234); cellobiose PTS system EIIB component: chbB (BZ21_2236); cellobiose PTS system EIIC component: celB (BZ21_2235).
- 6-Phospho-beta-D-glucosyl-(1,4)-D-glucose => D-Glucose 6-phosphate + D-Glucose. 6-Phospho-beta-D-glucosyl-(1,4)-D-glucose + H2O <=> D-Glucose + D-Glucose 6-phosphate (R00839, EC 3.2.1.86). Catalysed by 6-phospho-beta-glucosidase: BZ21_3068; 6-phospho-beta-glucosidase: BZ21_562.
- Cellodextrin => Cellobiose + D-Glucose. Cellodextrin + (n-2) H2O <=> (n-2) D-Glucose + Cellobiose (R02887, EC 3.2.1.21). Catalysed by beta-glucosidase: BZ21_2759, bglB.
- Starch <=> Dextrin + Maltose (R02112, EC 3.2.1.1). Catalysed by alpha-amylase: BZ21_3266.
- Maltose => D-Glucose. Maltose + H2O <=> 2 D-Glucose (R00028, EC 3.2.1.20). Catalysed by alpha-glucosidase: BZ21_166, BZ21_2410.
- Maltose => Maltose 6'-phosphate. Protein N(pi)-phospho-L-histidine + Maltose <=> Protein histidine + Maltose 6'-phosphate (R04111, EC 2.7.1.208). Catalysed by sugar PTS system EIIA component: crr.
- Maltose => D-Glucose + Amylose. Amylose + n D-Glucose <=> n Maltose (R05196, EC 2.4.1.25). Catalysed by 4-alpha-glucanotransferase: malQ.
- Maltodextrin => Maltose. Maltodextrin + H2O <=> Maltose (R11262, EC 3.2.1.1). Catalysed by alpha-amylase: BZ21_3266.
- Sucrose => D-Glucose + D-Fructose. Sucrose + H2O <=> D-Fructose + D-Glucose (R00801, EC 3.2.1.20). Catalysed by alpha-glucosidase: BZ21_166, BZ21_2410.
- D-Fructose => D-Fructose 6-phosphate. ATP + D-Fructose <=> ADP + D-Fructose 6-phosphate (R00760, EC 2.7.1.4). Catalysed by fructokinase: BZ21_158.
- beta-D-Glucoside => D-Glucose. beta-D-Glucoside + H2O <=> D-Glucose + ROH (R03527, EC 3.2.1.21). Catalysed by beta-glucosidase: BZ21_2759, bglB.

Modules complete in this genome
- Glycogen degradation, glycogen => glucose-6P (M00855)
- Glycogen biosynthesis, glucose-1P => glycogen/starch (M00854)
